Porphyrin and chlorophyll metabolism in Limosilactobacillus ingluviei
Subsystem of Limosilactobacillus_ingluviei_MAG_02__testmultiplegenomes.RAST.fbamodel (TheMEMOLab/SalmonMicrobialGenomeAtlas_SMGA), a genome-scale metabolic model of Limosilactobacillus ingluviei. It holds 12 reactions.
The model file names no subsystems; reactions are grouped by the subsystem or pathway that their identifiers have in BiGG, VMH, KEGG or MetaCyc, so a group may be only a fragment of its pathway.

1. Nicotinate nucleotide dimethylbenzimidazole phospho D ribosyltransferase, EC 2.4.2.21
   Dimethylbenzimidazole + Nicotinate ribonucleotide => H+ + Niacin + alpha-Ribazole 5'-phosphate  (cytosol_0)
   Genes: unknown gene

2. alpha-ribazole 5-phosphate phosphatase, EC 3.1.3.73
   alpha-Ribazole 5'-phosphate + H2O => Phosphate + alpha-Ribazole  (cytosol_0)
   Genes: unknown gene

3. Adenosylcobalamin 5'-phosphate synthase, EC 2.7.8.26
   Adenosylcobinamide-GDP + alpha-Ribazole => H+ + Calomide + GMP  (cytosol_0)
   Genes: unknown gene

4. 5 aminolevulinate hydro lyase adding 5 aminolevulinate and cyclizing porphobilinogen forming, EC 4.2.1.24
   2 5-Aminolevulinate => 2 H2O + Porphobilinogen + H+  (cytosol_0)
   Genes: unknown gene

5. porphobilinogen 4 2 carboxyethyl 3 carboxymethylpyrrol 2 ylmethyltransferase hydrolysing, EC 2.5.1.61, 4.3.1.8
   H2O + 4 Porphobilinogen => 4 NH3 + Hydroxymethylbilane  (cytosol_0)
   Genes: unknown gene

6. Hydroxymethylbilane hydro-lyase(cyclizing), EC 4.2.1.75
   Hydroxymethylbilane => H2O + UroporphyrinogenIII  (cytosol_0)
   Genes: unknown gene

7. S-Adenosyl-L-methionine:uroporphyrin-III C-methyltransferase, EC 2.1.1.107
   UroporphyrinogenIII + 2 S-Adenosyl-L-methionine => 2 S-Adenosyl-homocysteine + Precorrin 2 + H+  (cytosol_0)
   Genes: unknown gene

8. S-Adenosyl-L-methionine:uroporphyrin-III C-methyltransferase, EC 1.3.1.76
   Precorrin 2 + NAD => 2 H+ + Sirohydrochlorin + NADH  (cytosol_0)
   Genes: unknown gene

9. S-Adenosyl-L-methionine:uroporphyrin-III C-methyltransferase, EC 4.99.1.4
   Sirohydrochlorin + Fe2+ => 2 H+ + Siroheme  (cytosol_0)
   Genes: unknown gene

10. ATP:cobinamide Cobeta-adenosyltransferase, EC 2.5.1.17
   H+ + ATP + Cobinamide => Triphosphate + Adenosyl cobinamide  (cytosol_0)
   Genes: unknown gene

11. Adenosyl cobinamide kinase, EC 2.7.1.156
   Adenosyl cobinamide + ATP => Adenosyl cobinamide phosphate + H+ + ADP  (cytosol_0)
   Genes: unknown gene

12. Adenosyl cobinamide phosphate guanyltransferase, EC 2.7.7.62
   GTP + Adenosyl cobinamide phosphate => PPi + Adenosylcobinamide-GDP + H+  (cytosol_0)
   Genes: unknown gene